Reactions with no subsystem in Rhodopseudomonas palustris CGA009 (part 1 of 2)
Subsystem of Rhodopseudomonas palustris CGA009 (ModelSEED/ProjectNotebooks), a genome-scale metabolic model of Rhodopseudomonas palustris CGA009. It holds 364 reactions and 244 genes.

- H2O + AIR <-> 0.5 O2 + Glycolaldehyde + Phosphate + Toxopyrimidine + 2 H+ in the cytosol. 4-amino-5-hydroxymethyl-2-methylpyrimidine synthetase, encoded by peg_3558.
- Citrate <-> Isocitrate in the cytosol. citrate hydro-lyase (EC 4.2.1.3), encoded by peg_199.
- Ubiquinone-8 + Glycolate <-> Ubiquinol-8 + Glyoxalate in the cytosol. Glycolate oxidase, encoded by peg_1125 and peg_1127 and peg_1126.
- Glyoxalate + NAD + H2O <-> NADH + Oxalate + 2 H+ in the cytosol. aldehyde dehydrogenase (glyoxylate, NAD), encoded by peg_1201 or peg_1677.
- D-glucose-6-phosphate <-> D-fructose-6-phosphate in the cytosol. D-Glucose-6-phosphate ketol-isomerase (EC 5.3.1.9), encoded by peg_3615.
- ATP + 1,2-Diacyl-sn-glycerol dihexadec-9-enoyl <-> 1,2-dihexadec-9-enoyl-sn-glycerol 3-phosphate + ADP in the cytosol. diacylglycerol kinase (n-C16:1) (EC 2.7.1.107), encoded by peg_1973.
- CTP + 1,2-dihexadec-9-enoyl-sn-glycerol 3-phosphate <-> CDP-1,2-dihexadec-9-enoylglycerol + PPi in the cytosol. CDP-diacylglycerol synthetase (n-C16:1) (EC 2.7.7.41), encoded by peg_2901.
- CDP-1,2-dihexadec-9-enoylglycerol + Glycerol-3-phosphate <-> CMP + Phosphatidylglycerophosphate dihexadec-9-enoyl in the cytosol. Phosphatidylglycerol synthase (n-C16:1) (EC 2.7.8.5), encoded by peg_1165.
- CDP-1,2-dihexadec-9-enoylglycerol + L-Serine -> CMP + phosphatidylserine dihexadec-9-enoyl + H+ in the cytosol. Phosphatidylserine syntase (n-C16:1) (EC 2.7.8.8), encoded by peg_1995.
- phosphatidylserine dihexadec-9-enoyl + 2 H+ <-> CO2 + phosphatidylethanolamine dihexadec-9enoyl in the cytosol. Phosphatidylserine decarboxylase (n-C16:1) (EC 4.1.1.65), encoded by peg_1994.
- ATP + 1,2-Diacyl-sn-glycerol dihexadecanoyl <-> ADP + 1,2-dihexadecanoyl-sn-glycerol 3-phosphate in the cytosol. diacylglycerol kinase (n-C16:0) (EC 2.7.1.107), encoded by peg_1973.
- CTP + 1,2-dihexadecanoyl-sn-glycerol 3-phosphate <-> CDP-1,2-dihexadecanoylglycerol + PPi in the cytosol. CDP-diacylglycerol synthetase (n-C16:0) (EC 2.7.7.41), encoded by peg_2901.
- Glycerol-3-phosphate + CDP-1,2-dihexadecanoylglycerol <-> CMP + Phosphatidylglycerophosphate dihexadecanoyl in the cytosol. Phosphatidylglycerol synthase (n-C16:0) (EC 2.7.8.5), encoded by peg_1165.
- CDP-1,2-dihexadecanoylglycerol + L-Serine -> CMP + H+ + phosphatidylserine dihexadecanoyl in the cytosol. Phosphatidylserine syntase (n-C16:0) (EC 2.7.8.8), encoded by peg_1995.
- 2 H+ + phosphatidylserine dihexadecanoyl <-> phosphatidylethanolamine dihexadecanoyl + CO2 in the cytosol. Phosphatidylserine decarboxylase (n-C16:0) (EC 4.1.1.65), encoded by peg_1994.
- 2-Acyl-sn-glycero-3-phosphoglycerol octadecanoyl + H2O <-> ocdca_C18H35O2 + Glycerophosphoglycerol + H+ in the cytosol. Lysophospholipase L2 (2-acylglycerophosphoglycerol, n-C18:0), encoded by peg_885.
- Glycerophosphoglycerol + H2O <-> Glycerol-3-phosphate + Glycerol in the cytosol. Glycerophosphodiester phosphodiesterase (Glycerophosphoglycerol) (EC 3.1.4.46), encoded by peg_3120.
- Glycerol-3-phosphate + CDP-1,2-dioctadec-11-enoylglycerol <-> CMP + Phosphatidylglycerophosphate dioctadec-11-enoyl in the cytosol. Phosphatidylglycerol synthase (n-C18:1) (EC 2.7.8.5), encoded by peg_1165.
- Glycerol-3-phosphate + CDP-1,2-dioctadecanoylglycerol <-> CMP + Phosphatidylglycerophosphate dioctadecanoyl in the cytosol. Phosphatidylglycerol synthase (n-C18:0) (EC 2.7.8.5), encoded by peg_1165.
- H2O + 2-octadecanoyl-sn-glycerol 3-phosphate <-> Glycerol-3-phosphate + ocdca_C18H35O2 + H+ in the cytosol. Lysophospholipase L2 (2-acylglycerophosphotidate, n-C18:0), encoded by peg_885.
- 1-octadecanoyl-sn-glycerol 3-phosphate + H2O <-> Glycerol-3-phosphate + ocdca_C18H35O2 + H+ in the cytosol. Lysophospholipase L1 (2-acylglycerophosphotidate, n-C18:0) (periplasm), encoded by peg_885.
- Glycerol-3-phosphate + CDP-1,2-ditetradecanoylglycerol <-> CMP + Phosphatidylglycerophosphate ditetradecanoyl in the cytosol. Phosphatidylglycerol synthase (n-C14:0) (EC 2.7.8.5), encoded by peg_1165.
- CDP-1,2-didodecanoylglycerol + Glycerol-3-phosphate <-> CMP + Phosphatidylglycerophosphate didodecanoyl in the cytosol. Phosphatidylglycerol synthase (n-C12:0) (EC 2.7.8.5), encoded by peg_1165.
- CDP-1,2-ditetradec-7-enoylglycerol + Glycerol-3-phosphate <-> CMP + Phosphatidylglycerophosphate ditetradec-7-enoyl in the cytosol. Phosphatidylglycerol synthase (n-C14:1) (EC 2.7.8.5), encoded by peg_1165.
- 1-tetradecanoyl-sn-glycerol 3-phosphate + H2O <-> Glycerol-3-phosphate + Myristic acid + H+ in the cytosol. Lysophospholipase L1 (2-acylglycerophosphotidate, n-C14:0) (periplasm) (EC 3.1.1.5), encoded by peg_885.
- H2O + 1-dodecanoyl-sn-glycerol 3-phosphate <-> Glycerol-3-phosphate + ddca + H+ in the cytosol. Lysophospholipase L1 (2-acylglycerophosphotidate, n-C12:0) (periplasm) (EC 3.1.1.5), encoded by peg_885.
- 1-hexadecanoyl-sn-glycerol 3-phosphate + H2O <-> Glycerol-3-phosphate + Palmitate + H+ in the cytosol. Lysophospholipase L1 (2-acylglycerophosphotidate, n-C16:0) (periplasm) (EC 3.1.1.5), encoded by peg_885.
- Glycerol-3-phosphate + Menaquinone 8 -> Menaquinol 8 + Glycerone-phosphate in the cytosol. glycerol-3-phosphate dehydrogenase (menaquinone-8) (EC 1.1.99.5), encoded by peg_4389.
- Glycerone-phosphate + H2O -> Phosphate + H+ + Glycerone in the cytosol. Glycerone phosphate phosphohydrolase (alkaline optimum) (EC 3.1.3.1, 3.1.3.2), encoded by peg_388.
- Menaquinol 8 + Fumarate <-> Succinate + Menaquinone 8 in the cytosol. fumarate reductase (EC 1.3.99.1), encoded by peg_213 and peg_214 and peg_215 and peg_216.
- Fumarate + 2-Demethylmenaquinol 8 <-> 2-Demethylmenaquinone 8 + Succinate in the cytosol. fumarate reductase (EC 1.3.99.1), encoded by peg_213 and peg_214 and peg_215 and peg_216.
- Glycolate + 2-Demethylmenaquinone 8 -> Glyoxalate + 2-Demethylmenaquinol 8 in the cytosol. Glycolate oxidase, encoded by peg_1125 and peg_1127 and peg_1126.
- 2-Demethylmenaquinone 8 + NADH + H+ -> NAD + 2-Demethylmenaquinol 8 in the cytosol. NADH dehydrogenase (demethylmenaquinone-8 & 0 protons) (EC 1.6.5.2, 1.6.5.3), encoded by peg_1099 or peg_2979.
- 2-Demethylmenaquinone 8 + S-Adenosyl-L-methionine -> Menaquinone 8 + H+ + S-Adenosyl-homocysteine in the cytosol. S-adenosylmethione:2-demethylmenaquinone methyltransferase, encoded by peg_3543 or peg_83.
- S-Adenosyl-L-methionine + Cobalt-precorrin 2 <-> Cobalt-precorrin 3 + H+ + S-Adenosyl-homocysteine in the cytosol. S-adenosyl-L-methionine:cobalt-factor-II C20-methyltransferase (EC 2.1.1.151), encoded by peg_2077.
- 5-Methyltetrahydropteroyltri-L-glutamate + H+ + S-Adenosyl-homocysteine <-> S-Adenosyl-L-methionine + Tetrahydropteroyltri-L-glutamate in the cytosol. Methyltransferase (EC 2.1.1.-), encoded by peg_2383.
- 3.47705e-05 Diisoheptadecanoylphosphatidylethanolamine + 2.52525e-05 Putrescine + 4.73485e-06 CTP + 1.43935e-06 Calomide + 2.36742e-05 Sulfate + 1.53563e-05 Spermidine + 6.56858e-06 AMP + 0.05 mRNA + 3.47705e-05 Dianteisoheptadecanoylphosphatidylethanolamine + 5.69606e-06 S-Adenosyl-L-methionine + 40 H2O + 3.43312e-06 NAD + 3.06711e-06 NADP + 6.49351e-05 Cl- + 5.37288e-06 TPP + 9.23873e-06 Pyridoxal phosphate + 40 ATP + 4.05844e-05 fe3 + 2.503e-06 Siroheme + 5.82751e-05 K+ + 3.6075e-05 Cu2+ + 4.97315e-06 5-Methyltetrahydrofolate + 5.66765e-06 CDP + 3.85208e-05 Co2+ + 0.5 Protein + 6.76407e-05 Bactoprenyl diphosphate + 3.13048e-06 Ubiquinone-8 + 3.34672e-05 phosphatidylethanolamine dioctadecanoyl + 0.025 DNA + 7.42721e-06 GSH + 2.97477e-06 CoA + 4.13223e-05 Mn2+ + 3.4965e-05 Zn2+ + 2.90259e-06 FAD + 5.15358e-06 GDP + 3.70151e-06 Heme + 7.05816e-06 CMP + 4.05844e-05 Fe2+ + 1.49844e-05 core oligosaccharide lipid A + 5.68182e-05 Ca2+ + 6.36618e-06 ACP + 4.37063e-06 GTP + 9.4697e-05 Mg + 4.82532e-06 10-Formyltetrahydrofolate + 6.27825e-06 GMP + 5.13031e-06 Tetrahydrofolate + 3.15338e-05 Peptidoglycan polymer (n subunits) + 6.04449e-06 Riboflavin + 1.29132e-05 PPi -> 3.15338e-05 Peptidoglycan polymer (n-1 subunits) + 1.43935e-06 Dimethylbenzimidazole + 40 Phosphate + 1.43935e-06 Cobinamide + 40 ADP + 40 H+ + Biomass + 6.36618e-06 apo-ACP in the cytosol. Biomass, encoded by BOF.
- Peptidoglycan polymer (n-1 subunits) + Undecaprenyl-diphospho-N-acetylmuramoyl--N-acetylglucosamine-L-ala-D-glu-meso-2-6-diaminopimeloyl-D-ala-D-ala <-> Bactoprenyl diphosphate + Peptidoglycan polymer (n subunits) in the cytosol. Peptidoglycan subunit synthesis, encoded by peg_574 or peg_2437 or peg_2539 or peg_1856.
- S-Adenosyl-L-methionine + S + Dethiobiotin -> BIOT + L-Methionine + H+ + 5'-Deoxyadenosine in the cytosol. Biotin synthase (EC 2.8.1.6), encoded by peg_2033.
- 0.4928 L-Glutamine + 0.2801 L-Asparagine + 0.2145 L-Methionine + 0.2801 L-Aspartate + 0.1073 L-Cysteine + 0.4928 L-Glutamate + 0.3041 L-Proline + 0.5051 L-Alanine + 0.3329 L-Phenylalanine + 0.3653 L-Arginine + 0.2097 L-Tyrosine + 0.5807 L-Valine + 0.7723 Glycine + 0.1546 L-Histidine + 0.5107 L-Isoleucine + 0.1028 L-Tryptophan + 0.6114 L-Lysine + 0.3526 L-Threonine + 0.6555 L-Leucine + 0.4091 L-Serine <-> Protein in the cytosol. Protein synthesis (B. subtilis), encoded by peg_3025 or peg_3223 or peg_3388 or peg_4356 or peg_1120 or peg_3224 or peg_1042 or peg_2890 or peg_3225 or peg_3226 or peg_3220 or peg_4155 or peg_284 or peg_3221 or peg_241 or peg_3222 or peg_4872 or peg_3062 or peg_1040 or peg_523 or peg_3060 or peg_915 or peg_2568 or peg_3216 or peg_38 or peg_3217 or peg_37 or peg_3218 or peg_3219 or peg_39 or peg_3059 or peg_3213 or peg_452 or peg_3214 or peg_3215 or peg_2445 or peg_3252 or peg_2763 or peg_3210 or peg_3254 or peg_3251 or peg_3093 or peg_3209 or peg_1985 or peg_2754 or peg_490 or peg_2838 or peg_3207 or peg_4813 or peg_2912 or peg_2753 or peg_4176 or peg_3089 or peg_3086 or peg_2829 or peg_2906 or peg_619 or peg_1579 or peg_155 or peg_430 or peg_156 or peg_3236 or peg_1173 or peg_3237 or peg_35 or peg_3230 or peg_3231 or peg_3111 or peg_3232 or peg_3233 or peg_631 or peg_238 or peg_3827 or peg_3227 or peg_3228 or peg_3229.
- met-L-ala-L + H2O + H+ <-> L-Methionine + L-Alanine in the cytosol. aminopeptidase, encoded by peg_3666 or peg_384 or peg_3042.
- ala-L-glu-L + H2O <-> L-Glutamate + L-Alanine in the cytosol. aminopeptidase, encoded by peg_3666 or peg_384 or peg_3042.
- 4-Hydroxy-L-glutamate + 2-Oxoglutarate <-> 4-Hydroxy-2-oxoglutarate + L-Glutamate in the cytosol. 4-Hydroxy-L-glutamate:2-oxoglutarate aminotransferase (EC 2.6.1.23), encoded by peg_2488.
- L-3-Cyanoalanine + L-Glutamate + H+ -> gamma-Glutamyl-3-aminopropiononitrile + CO2 + H2O in the cytosol. (5-Glutamyl)-peptide:amino-acid 5-glutamyltransferase (EC 2.3.2.2), encoded by peg_25 or peg_773 or peg_4398 or peg_2319.
- ATP + 10-Formyltetrahydrofolate + L-Glutamate -> Phosphate + 10-Formyl-THF-L-glutamate + ADP + H+ in the cytosol. 10-Formyltetrahydrofolate:L-glutamate ligase (ADP-forming) (EC 6.3.2.12, 6.3.2.17), encoded by peg_72.
- 2 L-Glutamine + 2 ATP + Hydrogenobyrinate + H2O <-> Hydrogenobyrinate diamide + 2 L-Glutamate + 2 ADP + PPi in the cytosol. Hydrogenobyrinate  <=> Hydrogenobyrinate a,c diamide, encoded by peg_2071.
- gly-glu-L + H2O <-> Glycine + L-Glutamate in the cytosol. aminopeptidase, encoded by peg_3666 or peg_384 or peg_3042.
- H2O + L-alanylglycine <-> Glycine + L-Alanine in the cytosol. aminopeptidase (EC 3.4.13.18), encoded by peg_3666 or peg_384 or peg_3042.
- H2O + gly-asn-L <-> L-Asparagine + Glycine in the cytosol. aminopeptidase, encoded by peg_3666 or peg_384 or peg_3042.
- H2O + Gly-Gln <-> L-Glutamine + Glycine in the cytosol. aminopeptidase (EC 3.4.13.18), encoded by peg_3666 or peg_384 or peg_3042.
- H2O + Gly-Leu <-> Glycine + L-Leucine in the cytosol. Gly-Leu aminopeptidase (EC 3.4.11.2), encoded by peg_3666 or peg_384 or peg_3042.
- Gly-Phe + H2O <-> L-Phenylalanine + Glycine in the cytosol. Gly-Phe aminopeptidase (EC 3.4.11.2), encoded by peg_3666 or peg_384 or peg_3042.
- Gly-Tyr + H2O <-> L-Tyrosine + Glycine in the cytosol. Gly-Try aminopeptidase (EC 3.4.11.2), encoded by peg_3666 or peg_384 or peg_3042.
- Gly-Cys + H2O <-> Glycine + L-Cysteine in the cytosol. Gly-Cys aminopeptidase (EC 3.4.11.2), encoded by peg_3666 or peg_384 or peg_3042.
- gly-asp-L + H2O <-> Glycine + L-Aspartate in the cytosol. aminopeptidase (EC 3.4.13.18), encoded by peg_3666 or peg_384 or peg_3042.
- Gly-Met + H2O <-> L-Methionine + Glycine in the cytosol. aminopeptidase (EC 3.4.13.18), encoded by peg_3666 or peg_384 or peg_3042.
- Aminoacetaldehyde + NAD + H2O <-> Glycine + NADH + 2 H+ in the cytosol. aldehyde dehydrogenase (aminoacetaldehyde, NAD), encoded by peg_1201 or peg_1677.
- ala-L-asp-L + H2O <-> L-Aspartate + L-Alanine in the cytosol. aminopeptidase (EC 3.4.13.18), encoded by peg_3666 or peg_384 or peg_3042.
- Ala-His + H2O <-> L-Histidine + L-Alanine in the cytosol. aminopeptidase (EC 3.4.13.18), encoded by peg_3666 or peg_384 or peg_3042.
- H2O + Ala-Leu <-> L-Leucine + L-Alanine in the cytosol. aminopeptidase (EC 3.4.13.18), encoded by peg_3666 or peg_384 or peg_3042.
- ala-L-Thr-L + H2O <-> L-Threonine + L-Alanine in the cytosol. aminopeptidase, encoded by peg_3666 or peg_384 or peg_3042.
- Ala-Gln + H2O <-> L-Glutamine + L-Alanine in the cytosol. aminopeptidase (EC 3.4.13.18), encoded by peg_3666 or peg_384 or peg_3042.
- ATP + L-Tyrosine + 1-deoxy-D-xylulose5-phosphate + L-Cysteine -> AMP + 4-Methyl-5--2-phosphoethyl-thiazole + 4-Hydroxy-benzylalcohol + CO2 + H2O + L-Alanine + PPi in the cytosol. thiazole phosphate synthesis, encoded by peg_2452 or peg_3555 or peg_3556 or peg_4585 or peg_2448 or peg_1418.
- H2S2O3 + trdrd + O-Acetyl-L-serine <-> Sulfite + trdox + Acetate + L-Cysteine in the cytosol. cysteine synthase (Thiosulfate) (EC 2.5.1.47, 2.5.1.49), encoded by peg_554.
- Glycolate + Menaquinone 8 -> Menaquinol 8 + Glyoxalate in the cytosol. Glycolate oxidase, encoded by peg_1125 and peg_1127 and peg_1126.
- NADH + Menaquinone 8 + H+ -> Menaquinol 8 + NAD in the cytosol. NADH dehydrogenase (menaquinone-8 & 0 protons) (EC 1.6.5.3), encoded by peg_1099 or peg_2979.
- L-Malate + Menaquinone 8 -> Menaquinol 8 + Oxaloacetate in the cytosol. Malate dehydrogenase (menaquinone 8 as acceptor) (EC 1.1.99.16), encoded by peg_1325.
- L-Lactate + Menaquinone 8 -> Menaquinol 8 + Pyruvate in the cytosol. L-Lactate dehydrogenase (menaquinone) (EC 1.1.2.3), encoded by peg_4299.
- ALCTT + TPP <-> 2-Hydroxyethyl-ThPP + Pyruvate in the cytosol. 2-Acetolactate pyruvate-lyase (carboxylating) (EC 2.2.1.6), encoded by peg_2020 and peg_2019.
- Ubiquinone-8 + L-Lactate <-> Ubiquinol-8 + Pyruvate in the cytosol. L-Lactate dehydrogenase (ubiquinone) (EC 1.1.2.3), encoded by peg_4299.
- 2-Hydroxyethyl-ThPP + 2-Oxobutyrate <-> 2-Aceto-2-hydroxybutanoate + TPP in the cytosol. (S)-2-Aceto-2-hydroxybutanoate pyruvate-lyase (carboxylating) (EC 2.2.1.6), encoded by peg_2020 and peg_2019.
- Menaquinone 8 + S-Dihydroorotate -> Menaquinol 8 + Orotate in the cytosol. dihydroorotic acid (menaquinone-8) (EC 1.3.3.1), encoded by peg_794.
- 1-tetradec-7-enoyl-sn-glycerol 3-phosphate + H2O <-> Glycerol-3-phosphate + tetradecenoate + H+ in the cytosol. Lysophospholipase L1 (2-acylglycerophosphotidate, n-C14:1) (periplasm) (EC 3.1.1.5), encoded by peg_885.
- Glycerol-3-phosphate + Octadecanoyl-ACP -> 1-octadecanoyl-sn-glycerol 3-phosphate + ACP in the cytosol. glycerol-3-phosphate acyltransferase (C18:0) (EC 2.3.1.15), encoded by peg_3101 and peg_2726.
- ACP + 2-Methylbutyryl-CoA <-> CoA + 2-methylbutyryl-ACP in the cytosol. 2-methylbutanoyl-CoA:[acyl-carrier-protein] transferase (EC 2.3.1.0), encoded by peg_3057.
- Malonyl-acyl-carrierprotein- + H+ + 2-methylbutyryl-ACP -> 4-methyl-3-oxo-hexanoyl-ACP + CO2 + ACP in the cytosol. 4-methyl-3-oxo-hexanoyl-ACP:malonyl-[acyl-carrier-protein] C-acyltransferase (decarboxylating) (EC 2.3.1.0), encoded by peg_3054 or peg_2007 or peg_2727.
- ACP + Isovaleryl-CoA <-> CoA + isovaleryl-ACP in the cytosol. 3-methylbutanoyl-CoA:[acyl-carrier-protein] transferase (EC 2.3.1.0), encoded by peg_3057.
- isovaleryl-ACP + Malonyl-acyl-carrierprotein- + H+ -> 5-methyl-3-oxo-hexanoyl-ACP + CO2 + ACP in the cytosol. 3-methylbutanoyl-ACP:malonyl-[acyl-carrier-protein] C-acyltransferase (decarboxylating) (EC 2.3.1.0), encoded by peg_3054 or peg_2007 or peg_2727.
- CoA + 14-methyl-hexa-decanoyl-ACP <-> fa12coa + ACP in the cytosol. 14-methyl-hexa-decanoyl-ACP:[acyl-carrier-protein] transferase (EC 2.3.1.0), encoded by peg_3057.
- fa12coa + 1-anteisoheptadecanoyl-sn-glycerol 3-phosphate -> CoA + 1,2-dianteisoheptadecanoyl-sn-glycerol 3-phosphate in the cytosol. anteisoheptadecanoyl-1-acylglycerol-3-phosphate O-acyltransferase (EC 2.3.1.51), encoded by INITIAL.
- CTP + 1,2-dianteisoheptadecanoyl-sn-glycerol 3-phosphate <-> CDP-1,2-dianteisoheptadecanoylglycerol + PPi in the cytosol. anteisoheptadecanoyl-phosphatidate cytidylyltransferase (EC 2.7.7.41), encoded by peg_2901.
- CDP-1,2-dianteisoheptadecanoylglycerol + L-Serine -> CMP + Dianteisoheptadecanoylphosphatidylserine + H+ in the cytosol. anteisoheptadecanoyl-CDPdiacylglycerol-serine O-phosphatidyltransferase (EC 2.7.8.8), encoded by peg_1995.
- Dianteisoheptadecanoylphosphatidylserine + 2 H+ <-> Dianteisoheptadecanoylphosphatidylethanolamine + CO2 in the cytosol. anteisoheptadecanoyl-phosphatidylserine decarboxylase (EC 4.1.1.65), encoded by peg_1994.
- Glycerol-3-phosphate + CDP-1,2-dianteisoheptadecanoylglycerol <-> CMP + Dianteisoheptadecanoylphosphatidylglycerophosphate in the cytosol. anteisoheptadecanoyl-CDPdiacylglycerol:sn-glycerol-3-phosphate 3-phosphatidyltransferase (EC 2.7.8.5), encoded by peg_1165.
- ATP + 1,2-Dianteisoheptadecanoyl-sn-glycerol <-> 1,2-dianteisoheptadecanoyl-sn-glycerol 3-phosphate + ADP in the cytosol. anteisoheptadecanoyl-Diacylglycerol kinase (EC 2.7.1.107), encoded by peg_1973.
- Glycerol-3-phosphate + fa12coa -> CoA + 1-anteisoheptadecanoyl-sn-glycerol 3-phosphate in the cytosol. anteisoheptadecanoyl-glycerol-3-phosphate O-acyltransferase (EC 2.3.1.15), encoded by peg_3101 and peg_2726.
- CoA + 13-methyl-tetra-decanoyl-ACP <-> fa3coa + ACP in the cytosol. 13-methyl-tetra-decanoyl-ACP:[acyl-carrier-protein] transferase (EC 2.3.1.0), encoded by peg_3057.
- Glycerol-3-phosphate + fa3coa -> 1-isopentadecanoyl-sn-glycerol 3-phosphate + CoA in the cytosol. isopentadecanoyl-glycerol-3-phosphate O-acyltransferase (EC 2.3.1.15), encoded by peg_3101 and peg_2726.
- CoA + 15-methyl-hexa-decanoyl-ACP <-> ACP + fa11coa in the cytosol. 15-methyl-hexa-decanoyl-ACP:[acyl-carrier-protein] transferase (EC 2.3.1.0), encoded by peg_3057.
- 1-isoheptadecanoyl-sn-glycerol 3-phosphate + fa11coa -> CoA + 1,2-diisoheptadecanoyl-sn-glycerol 3-phosphate in the cytosol. isoheptadecanoyl-1-acylglycerol-3-phosphate O-acyltransferase (EC 2.3.1.51), encoded by INITIAL.
- 1,2-diisoheptadecanoyl-sn-glycerol 3-phosphate + CTP <-> CDP-1,2-diisoheptadecanoylglycerol + PPi in the cytosol. isoheptadecanoyl-phosphatidate cytidylyltransferase (EC 2.7.7.41), encoded by peg_2901.
- CDP-1,2-diisoheptadecanoylglycerol + L-Serine -> CMP + Diisoheptadecanoylphosphatidylserine + H+ in the cytosol. isoheptadecanoyl-CDPdiacylglycerol-serine O-phosphatidyltransferase (EC 2.7.8.8), encoded by peg_1995.
- Diisoheptadecanoylphosphatidylserine + 2 H+ <-> Diisoheptadecanoylphosphatidylethanolamine + CO2 in the cytosol. isoheptadecanoyl-phosphatidylserine decarboxylase (EC 4.1.1.65), encoded by peg_1994.
- CDP-1,2-diisoheptadecanoylglycerol + Glycerol-3-phosphate <-> CMP + Diisoheptadecanoylphosphatidylglycerophosphate in the cytosol. isoheptadecanoyl-CDPdiacylglycerol:sn-glycerol-3-phosphate 3-phosphatidyltransferase (EC 2.7.8.5), encoded by peg_1165.
- ATP + 1,2-Diisoheptadecanoyl-sn-glycerol <-> 1,2-diisoheptadecanoyl-sn-glycerol 3-phosphate + ADP in the cytosol. isoheptadecanoyl-Diacylglycerol kinase (EC 2.7.1.107), encoded by peg_1973.
- Glycerol-3-phosphate + fa11coa -> 1-isoheptadecanoyl-sn-glycerol 3-phosphate + CoA in the cytosol. isoheptadecanoyl-glycerol-3-phosphate O-acyltransferase (EC 2.3.1.15), encoded by peg_3101 and peg_2726.
- CoA + 12-methyl-tridecanoyl-ACP <-> fa1coa + ACP in the cytosol. 12-methyl-tridecanoyl-ACP:[acyl-carrier-protein] transferase (EC 2.3.1.0), encoded by peg_3057.
- Glycerol-3-phosphate + fa1coa -> CoA + 1-isotetradecanoyl-sn-glycerol 3-phosphate in the cytosol. isotetradecanoyl-glycerol-3-phosphate O-acyltransferase (EC 2.3.1.15), encoded by peg_3101 and peg_2726.
- CoA + 12-methyl-tetra-decanoyl-ACP <-> fa4coa + ACP in the cytosol. 12-methyl-tetra-decanoyl-ACP:[acyl-carrier-protein] transferase (EC 2.3.1.0), encoded by peg_3057.
- Glycerol-3-phosphate + fa4coa -> CoA + 1-anteisopentadecanoyl-sn-glycerol 3-phosphate in the cytosol. anteisopentadecanoyl-glycerol-3-phosphate O-acyltransferase (EC 2.3.1.15), encoded by peg_3101 and peg_2726.
- 14-methyl-pentadecanoyl-ACP + CoA <-> fa6coa + ACP in the cytosol. 14-methyl-pentadecanoyl-ACP:[acyl-carrier-protein] transferase (EC 2.3.1.0), encoded by peg_3057.
- Glycerol-3-phosphate + fa6coa -> CoA + 1-isohexadecanoyl-sn-glycerol 3-phosphate in the cytosol. isohexadecanoyl-glycerol-3-phosphate O-acyltransferase (EC 2.3.1.15), encoded by peg_3101 and peg_2726.
- CoA + Myristoyl-ACP <-> Myristoyl-CoA + ACP in the cytosol. tetradecanoyl-ACP:[acyl-carrier-protein] transferase, encoded by peg_3057.
- Glycerol-3-phosphate + Myristoyl-CoA -> CoA + 1-tetradecanoyl-sn-glycerol 3-phosphate in the cytosol. myristoyl-glycerol-3-phosphate O-acyltransferase (EC 2.3.1.15), encoded by peg_3101 and peg_2726.
- CoA + Octodecanoyl-ACP <-> strcoa + ACP in the cytosol. stearyl-ACP:[acyl-carrier-protein] transferase (EC 2.3.1.3), encoded by peg_3057.
- strcoa + 1-octadecanoyl-sn-glycerol 3-phosphate -> 1,2-dioctadecanoyl-sn-glycerol 3-phosphate + CoA in the cytosol. stearoyl-1-acylglycerol-3-phosphate O-acyltransferase (EC 2.3.1.51), encoded by GAP.
- ATP + 1,2-Diacyl-sn-glycerol dioctadecanoyl <-> 1,2-dioctadecanoyl-sn-glycerol 3-phosphate + ADP in the cytosol. diacylglycerol kinase (n-C18:0) (EC 2.7.1.107), encoded by peg_1973.
- 1,2-dioctadecanoyl-sn-glycerol 3-phosphate + CTP <-> CDP-1,2-dioctadecanoylglycerol + PPi in the cytosol. CDP-diacylglycerol synthetase (n-C18:0) (EC 2.7.7.41), encoded by peg_2901.
- CDP-1,2-dioctadecanoylglycerol + L-Serine -> phosphatidylserine dioctadecanoyl + CMP + H+ in the cytosol. Phosphatidylserine syntase (n-C18:0) (EC 2.7.8.8), encoded by peg_1995.
- phosphatidylserine dioctadecanoyl + 2 H+ <-> phosphatidylethanolamine dioctadecanoyl + CO2 in the cytosol. Phosphatidylserine decarboxylase (n-C18:0) (EC 4.1.1.65), encoded by peg_1994.
- Isobutyryl-CoA + ACP <-> isobutyryl-ACP + CoA in the cytosol. 2-methylpropionyl-CoA:[acyl-carrier-protein] transferase (EC 2.3.1.0), encoded by peg_3057.
- isobutyryl-ACP + Malonyl-acyl-carrierprotein- + H+ -> 4-methyl-3-oxo-pentanoyl-ACP + CO2 + ACP in the cytosol. 2-methylpropionyl-ACP:malonyl-[acyl-carrier-protein] C-acyltransferase (decarboxylating) (EC 2.3.1.0), encoded by peg_3054 or peg_2007 or peg_2727.
- NADPH + 4-methyl-3-oxo-pentanoyl-ACP + H+ <-> 4-methyl-3-hydroxy-pentanoyl-ACP + NADP in the cytosol. 4-methyl-3-oxo-pentanoyl-ACP:NADP+ oxidoreductase (EC 1.1.1.0), encoded by peg_3532 or peg_3056 or peg_1726.
- 4-methyl-3-hydroxy-pentanoyl-ACP <-> H2O + 4-methyl-trans-pent-2-enoyl-ACP in the cytosol. 4-methyl-3-hydroxy-pentanoyl-ACP hydro-lyase (EC 4.2.1.0), encoded by peg_2896.
- NADH + H+ + 4-methyl-trans-pent-2-enoyl-ACP -> 4-methyl-pentanoyl-ACP + NAD in the cytosol. 4-methyl-trans-pent-2-enoyl-ACP:NAD+ oxidoreductase (A-specific) (EC 1.3.1.0), encoded by peg_4545 or peg_1194 or peg_424.
- 4-methyl-pentanoyl-ACP + Malonyl-acyl-carrierprotein- + H+ -> 6-methyl-3-oxo-heptanoyl-ACP + CO2 + ACP in the cytosol. 4-methyl-pentanoyl-ACP:malonyl-[acyl-carrier-protein] C-acyltransferase (decarboxylating) (EC 2.3.1.0), encoded by peg_3054 or peg_2007 or peg_2727.
- NADPH + 6-methyl-3-oxo-heptanoyl-ACP + H+ <-> 6-methyl-3-hydroxy-heptanoyl-ACP + NADP in the cytosol. 6-methyl-3-oxo-heptanoyl-ACP:NADP+ oxidoreductase (EC 1.1.1.0), encoded by peg_3532 or peg_3056 or peg_1726.
- 6-methyl-3-hydroxy-heptanoyl-ACP <-> H2O + 6-methyl-trans-hept-2-enoyl-ACP in the cytosol. 6-methyl-3-hydroxy-heptanoyl-ACP hydro-lyase (EC 4.2.1.0), encoded by peg_2896.
- NADH + 6-methyl-trans-hept-2-enoyl-ACP + H+ -> NAD + 6-methyl-heptanoyl-ACP in the cytosol. 6-methyl-trans-hept-2-enoyl-ACP:NAD+ oxidoreductase (A-specific) (EC 1.3.1.0), encoded by peg_4545 or peg_1194 or peg_424.
- Malonyl-acyl-carrierprotein- + 6-methyl-heptanoyl-ACP + H+ -> CO2 + 8-methyl-3-oxo-nonanoyl-ACP + ACP in the cytosol. 6-methyl-heptanoyl-ACP:malonyl-[acyl-carrier-protein] C-acyltransferase (decarboxylating) (EC 2.3.1.0), encoded by peg_3054 or peg_2007 or peg_2727.
- NADPH + 8-methyl-3-oxo-nonanoyl-ACP + H+ <-> 8-methyl-3-hydroxy-nonanoyl-ACP + NADP in the cytosol. 8-methyl-3-oxo-nonanoyl-ACP:NADP+ oxidoreductase (EC 1.1.1.0), encoded by peg_3532 or peg_3056 or peg_1726.
- 8-methyl-3-hydroxy-nonanoyl-ACP <-> H2O + 8-methyl-trans-non-2-enoyl-ACP in the cytosol. 8-methyl-3-hydroxy-nonanoyl-ACP hydro-lyase (EC 4.2.1.0), encoded by peg_2896.
- NADH + 8-methyl-trans-non-2-enoyl-ACP + H+ -> NAD + 8-methyl-nonanoyl-ACP in the cytosol. 8-methyl-trans-non-2-enoyl-ACP:NAD+ oxidoreductase (A-specific) (EC 1.3.1.0), encoded by peg_4545 or peg_1194 or peg_424.
- Malonyl-acyl-carrierprotein- + 8-methyl-nonanoyl-ACP + H+ -> CO2 + 10-methyl-3-oxo-undecanoyl-ACP + ACP in the cytosol. 8-methyl-nonanoyl-ACP:malonyl-[acyl-carrier-protein] C-acyltransferase (decarboxylating) (EC 2.3.1.0), encoded by peg_3054 or peg_2007 or peg_2727.
- NADPH + 10-methyl-3-oxo-undecanoyl-ACP + H+ <-> NADP + 10-methyl-3-hydroxy-undecanoyl-ACP in the cytosol. 10-methyl-3-oxo-undecanoyl-ACP:NADP+ oxidoreductase (EC 1.1.1.0), encoded by peg_3532 or peg_3056 or peg_1726.
- 10-methyl-3-hydroxy-undecanoyl-ACP <-> 10-methyl-trans-undec-2-enoyl-ACP + H2O in the cytosol. 10-methyl-3-hydroxy-undecanoyl-ACP hydro-lyase (EC 4.2.1.0), encoded by peg_2896.
- 10-methyl-trans-undec-2-enoyl-ACP + NADH + H+ -> NAD + 10-methyl-undecanoyl-ACP in the cytosol. 10-methyl-trans-undec-2-enoyl-ACP:NAD+ oxidoreductase (A-specific) (EC 1.3.1.0), encoded by peg_4545 or peg_1194 or peg_424.
- Malonyl-acyl-carrierprotein- + 10-methyl-undecanoyl-ACP + H+ -> 12-methyl-3-oxo-tridecanoyl-ACP + CO2 + ACP in the cytosol. 10-methyl-undecanoyl-ACP:malonyl-[acyl-carrier-protein] C-acyltransferase (decarboxylating) (EC 2.3.1.0), encoded by peg_3054 or peg_2007 or peg_2727.
- 12-methyl-3-oxo-tridecanoyl-ACP + NADPH + H+ <-> 12-methyl-3-hydroxy-tridecanoyl-ACP + NADP in the cytosol. 12-methyl-3-oxo-tridecanoyl-ACP:NADP+ oxidoreductase (EC 1.1.1.0), encoded by peg_3532 or peg_3056 or peg_1726.
- 12-methyl-3-hydroxy-tridecanoyl-ACP <-> 12-methyl-trans-tridec-2-enoyl-ACP + H2O in the cytosol. 12-methyl-3-hydroxy-tridecanoyl-ACP hydro-lyase (EC 4.2.1.0), encoded by peg_2896.
- 12-methyl-trans-tridec-2-enoyl-ACP + NADH + H+ -> NAD + 12-methyl-tridecanoyl-ACP in the cytosol. 12-methyl-trans-tridec-2-enoyl-ACP:NAD+ oxidoreductase (A-specific) (EC 1.3.1.0), encoded by peg_4545 or peg_1194 or peg_424.
- Malonyl-acyl-carrierprotein- + H+ + 12-methyl-tridecanoyl-ACP -> CO2 + 14-methyl-3-oxo-pentadecanoyl-ACP + ACP in the cytosol. 12-methyl-tridecanoyl-ACP:malonyl-[acyl-carrier-protein] C-acyltransferase (decarboxylating) (EC 2.3.1.0), encoded by peg_3054 or peg_2007 or peg_2727.
- NADPH + 14-methyl-3-oxo-pentadecanoyl-ACP + H+ <-> NADP + 14-methyl-3-hydroxy-pentadecanoyl-ACP in the cytosol. 14-methyl-3-oxo-pentadecanoyl-ACP:NADP+ oxidoreductase (EC 1.1.1.0), encoded by peg_3532 or peg_3056 or peg_1726.
- 14-methyl-3-hydroxy-pentadecanoyl-ACP <-> 14-methyl-trans-pentadec-2-enoyl-ACP + H2O in the cytosol. 14-methyl-3-hydroxy-pentadecanoyl-ACP hydro-lyase (EC 4.2.1.0), encoded by peg_2896.
- 14-methyl-trans-pentadec-2-enoyl-ACP + NADPH + H+ -> 14-methyl-pentadecanoyl-ACP + NADP in the cytosol. 14-methyl-trans-pentadec-2-enoyl-ACP:NADP+ oxidoreductase (A-specific) (EC 1.3.1.0), encoded by peg_1842.
- 14-methyl-trans-pentadec-2-enoyl-ACP + NADH + H+ -> 14-methyl-pentadecanoyl-ACP + NAD in the cytosol. 14-methyl-trans-pentadec-2-enoyl-ACP:NAD+ oxidoreductase (A-specific) (EC 1.3.1.0), encoded by peg_4545 or peg_1194 or peg_424.
- 12-methyl-trans-tridec-2-enoyl-ACP + NADPH + H+ -> NADP + 12-methyl-tridecanoyl-ACP in the cytosol. 12-methyl-trans-tridec-2-enoyl-ACP:NADP+ oxidoreductase (A-specific) (EC 1.3.1.0), encoded by peg_1842.
- 10-methyl-trans-undec-2-enoyl-ACP + NADPH + H+ -> NADP + 10-methyl-undecanoyl-ACP in the cytosol. 10-methyl-trans-undec-2-enoyl-ACP:NADP+ oxidoreductase (A-specific) (EC 1.3.1.0), encoded by peg_1842.
- NADPH + 8-methyl-trans-non-2-enoyl-ACP + H+ -> NADP + 8-methyl-nonanoyl-ACP in the cytosol. 8-methyl-trans-non-2-enoyl-ACP:NADP+ oxidoreductase (A-specific) (EC 1.3.1.0), encoded by peg_1842.
- NADPH + 6-methyl-trans-hept-2-enoyl-ACP + H+ -> NADP + 6-methyl-heptanoyl-ACP in the cytosol. 6-methyl-trans-hept-2-enoyl-ACP:NADP+ oxidoreductase (A-specific) (EC 1.3.1.0), encoded by peg_1842.
- NADPH + H+ + 4-methyl-trans-pent-2-enoyl-ACP -> 4-methyl-pentanoyl-ACP + NADP in the cytosol. 4-methyl-trans-pent-2-enoyl-ACP:NADP+ oxidoreductase (A-specific) (EC 1.3.1.0), encoded by peg_1842.
- NADPH + 5-methyl-3-oxo-hexanoyl-ACP + H+ <-> 5-methyl-3-hydroxy-hexanoyl-ACP + NADP in the cytosol. 5-methyl-3-oxo-hexanoyl-ACP:NADP+ oxidoreductase (EC 1.1.1.0), encoded by peg_3532 or peg_3056 or peg_1726.
- 5-methyl-3-hydroxy-hexanoyl-ACP <-> 5-methyl-trans-hex-2-enoyl-ACP + H2O in the cytosol. 5-methyl-3-hydroxy-hexanoyl-ACP hydro-lyase (EC 4.2.1.0), encoded by peg_2896.
- NADPH + 5-methyl-trans-hex-2-enoyl-ACP + H+ -> 5-methyl-hexanoyl-ACP + NADP in the cytosol. 5-methyl-trans-hex-2-enoyl-ACP:NADP+ oxidoreductase (A-specific) (EC 1.3.1.0), encoded by peg_1842.
- 5-methyl-hexanoyl-ACP + Malonyl-acyl-carrierprotein- + H+ -> 7-methyl-3-oxo-octanoyl-ACP + CO2 + ACP in the cytosol. 5-methyl-hexanoyl-ACP:malonyl-[acyl-carrier-protein] C-acyltransferase (decarboxylating) (EC 2.3.1.0), encoded by peg_3054 or peg_2007 or peg_2727.
- 7-methyl-3-oxo-octanoyl-ACP + NADPH + H+ <-> NADP + 7-methyl-3-hydroxy-octanoyl-ACP in the cytosol. 7-methyl-3-oxo-octanoyl-ACP:NADP+ oxidoreductase (EC 1.1.1.0), encoded by peg_3532 or peg_3056 or peg_1726.
- 7-methyl-3-hydroxy-octanoyl-ACP <-> 7-methyl-trans-oct-2-enoyl-ACP + H2O in the cytosol. 7-methyl-3-hydroxy-octanoyl-ACP hydro-lyase (EC 4.2.1.0), encoded by peg_2896.
- NADPH + 7-methyl-trans-oct-2-enoyl-ACP + H+ -> 7-methyl-octanoyl-ACP + NADP in the cytosol. 7-methyl-trans-oct-2-enoyl-ACP:NADP+ oxidoreductase (A-specific) (EC 1.3.1.0), encoded by peg_1842.
- 7-methyl-octanoyl-ACP + Malonyl-acyl-carrierprotein- + H+ -> CO2 + 9-methyl-3-oxo-decanoyl-ACP + ACP in the cytosol. 7-methyl-octanoyl-ACP:malonyl-[acyl-carrier-protein] C-acyltransferase (decarboxylating) (EC 2.3.1.0), encoded by peg_3054 or peg_2007 or peg_2727.
- NADPH + 9-methyl-3-oxo-decanoyl-ACP + H+ <-> 9-methyl-3-hydroxy-decanoyl-ACP + NADP in the cytosol. 9-methyl-3-oxo-decanoyl-ACP:NADP+ oxidoreductase (EC 1.1.1.0), encoded by peg_3532 or peg_3056 or peg_1726.
- 9-methyl-3-hydroxy-decanoyl-ACP <-> 9-methyl-trans-dec-2-enoyl-ACP + H2O in the cytosol. 9-methyl-3-hydroxy-decanoyl-ACP hydro-lyase (EC 4.2.1.0), encoded by peg_2896.
- 9-methyl-trans-dec-2-enoyl-ACP + NADPH + H+ -> 9-methyl-decanoyl-ACP + NADP in the cytosol. 9-methyl-trans-dec-2-enoyl-ACP:NADP+ oxidoreductase (A-specific) (EC 1.3.1.0), encoded by peg_1842.
- 9-methyl-decanoyl-ACP + Malonyl-acyl-carrierprotein- + H+ -> 11-methyl-3-oxo-dodecanoyl-ACP + CO2 + ACP in the cytosol. 9-methyl-decanoyl-ACP:malonyl-[acyl-carrier-protein] C-acyltransferase (decarboxylating) (EC 2.3.1.0), encoded by peg_3054 or peg_2007 or peg_2727.
- 11-methyl-3-oxo-dodecanoyl-ACP + NADPH + H+ <-> NADP + 11-methyl-3-hydroxy-dodecanoyl-ACP in the cytosol. 11-methyl-3-oxo-dodecanoyl-ACP:NADP+ oxidoreductase (EC 1.1.1.0), encoded by peg_3532 or peg_3056 or peg_1726.
- 11-methyl-3-hydroxy-dodecanoyl-ACP <-> 11-methyl-trans-dodec-2-enoyl-ACP + H2O in the cytosol. 11-methyl-3-hydroxy-dodecanoyl-ACP hydro-lyase (EC 4.2.1.0), encoded by peg_2896.
- 11-methyl-trans-dodec-2-enoyl-ACP + NADPH + H+ -> 11-methyl-dodecanoyl-ACP + NADP in the cytosol. 11-methyl-trans-dodec-2-enoyl-ACP:NADP+ oxidoreductase (A-specific) (EC 1.3.1.0), encoded by peg_1842.
- 11-methyl-dodecanoyl-ACP + Malonyl-acyl-carrierprotein- + H+ -> 13-methyl-3-oxo-tetra-decanoyl-ACP + CO2 + ACP in the cytosol. 11-methyl-dodecanoyl-ACP:malonyl-[acyl-carrier-protein] C-acyltransferase (decarboxylating) (EC 2.3.1.0), encoded by peg_3054 or peg_2007 or peg_2727.
- 13-methyl-3-oxo-tetra-decanoyl-ACP + NADPH + H+ <-> 13-methyl-3-hydroxy-tetra-decanoyl-ACP + NADP in the cytosol. 13-methyl-3-oxo-tetra-decanoyl-ACP:NADP+ oxidoreductase (EC 1.1.1.0), encoded by peg_3532 or peg_3056 or peg_1726.
- 13-methyl-3-hydroxy-tetra-decanoyl-ACP <-> 13-methyl-trans-tetra-dec-2-enoyl-ACP + H2O in the cytosol. 13-methyl-3-hydroxy-tetra-decanoyl-ACP hydro-lyase (EC 4.2.1.0), encoded by peg_2896.
- 13-methyl-trans-tetra-dec-2-enoyl-ACP + NADH + H+ -> NAD + 13-methyl-tetra-decanoyl-ACP in the cytosol. 13-methyl-trans-tetra-dec-2-enoyl-ACP:NAD+ oxidoreductase (A-specific) (EC 1.3.1.0), encoded by peg_4545 or peg_1194 or peg_424.
- Malonyl-acyl-carrierprotein- + 13-methyl-tetra-decanoyl-ACP + H+ -> CO2 + 15-methyl-3-oxo-hexa-decanoyl-ACP + ACP in the cytosol. 13-methyl-tetra-decanoyl-ACP:malonyl-[acyl-carrier-protein] C-acyltransferase (decarboxylating) (EC 2.3.1.0), encoded by peg_3054 or peg_2007 or peg_2727.
- NADPH + 15-methyl-3-oxo-hexa-decanoyl-ACP + H+ <-> 15-methyl-3-hydroxy-hexa-decanoyl-ACP + NADP in the cytosol. 15-methyl-3-oxo-hexa-decanoyl-ACP:NADP+ oxidoreductase (EC 1.1.1.0), encoded by peg_3532 or peg_3056 or peg_1726.
- 15-methyl-3-hydroxy-hexa-decanoyl-ACP <-> H2O + 15-methyl-trans-hexa-dec-2-enoyl-ACP in the cytosol. 15-methyl-3-hydroxy-hexa-decanoyl-ACP hydro-lyase (EC 4.2.1.0), encoded by peg_2896.
- NADH + 15-methyl-trans-hexa-dec-2-enoyl-ACP + H+ -> NAD + 15-methyl-hexa-decanoyl-ACP in the cytosol. 15-methyl-trans-hexa-dec-2-enoyl-ACP:NAD+ oxidoreductase (A-specific) (EC 1.3.1.0), encoded by peg_4545 or peg_1194 or peg_424.
- NADPH + 15-methyl-trans-hexa-dec-2-enoyl-ACP + H+ -> NADP + 15-methyl-hexa-decanoyl-ACP in the cytosol. 15-methyl-trans-hexa-dec-2-enoyl-ACP:NADP+ oxidoreductase (A-specific) (EC 1.3.1.0), encoded by peg_1842.
- NADPH + 13-methyl-trans-tetra-dec-2-enoyl-ACP + H+ -> NADP + 13-methyl-tetra-decanoyl-ACP in the cytosol. 13-methyl-trans-tetra-dec-2-enoyl-ACP:NADP+ oxidoreductase (A-specific) (EC 1.3.1.0), encoded by peg_1842.
- 11-methyl-trans-dodec-2-enoyl-ACP + NADH + H+ -> 11-methyl-dodecanoyl-ACP + NAD in the cytosol. 11-methyl-trans-dodec-2-enoyl-ACP:NAD+ oxidoreductase (A-specific) (EC 1.3.1.0), encoded by peg_4545 or peg_1194 or peg_424.
- 9-methyl-trans-dec-2-enoyl-ACP + NADH + H+ -> NAD + 9-methyl-decanoyl-ACP in the cytosol. 9-methyl-trans-dec-2-enoyl-ACP:NAD+ oxidoreductase (A-specific) (EC 1.3.1.0), encoded by peg_4545 or peg_1194 or peg_424.
- 7-methyl-trans-oct-2-enoyl-ACP + NADH + H+ -> 7-methyl-octanoyl-ACP + NAD in the cytosol. 7-methyl-trans-oct-2-enoyl-ACP:NAD+ oxidoreductase (A-specific) (EC 1.3.1.0), encoded by peg_4545 or peg_1194 or peg_424.
- NADH + 5-methyl-trans-hex-2-enoyl-ACP + H+ -> 5-methyl-hexanoyl-ACP + NAD in the cytosol. 5-methyl-trans-hex-2-enoyl-ACP:NAD+ oxidoreductase (A-specific) (EC 1.3.1.0), encoded by peg_4545 or peg_1194 or peg_424.
- 4-methyl-3-oxo-hexanoyl-ACP + NADPH + H+ <-> 4-methyl-3-hydroxy-hexanoyl-ACP + NADP in the cytosol. 4-methyl-3-oxo-hexanoyl-ACP:NADP+ oxidoreductase (EC 1.1.1.0), encoded by peg_3532 or peg_3056 or peg_1726.
- 4-methyl-3-hydroxy-hexanoyl-ACP <-> H2O + 4-methyl-trans-hex-2-enoyl-ACP in the cytosol. 4-methyl-3-hydroxy-hexanoyl-ACP hydro-lyase (EC 4.2.1.0), encoded by peg_2896.
- NADPH + 4-methyl-trans-hex-2-enoyl-ACP + H+ -> 4-methyl-hexanoyl-ACP + NADP in the cytosol. 4-methyl-trans-hex-2-enoyl-ACP:NADP+ oxidoreductase (A-specific) (EC 1.3.1.0), encoded by peg_1842.
- 4-methyl-hexanoyl-ACP + Malonyl-acyl-carrierprotein- + H+ -> CO2 + 6-methyl-3-oxo-octanoyl-ACP + ACP in the cytosol. 4-methyl-hexanoyl-ACP:malonyl-[acyl-carrier-protein] C-acyltransferase (decarboxylating) (EC 2.3.1.0), encoded by peg_3054 or peg_2007 or peg_2727.
- NADPH + 6-methyl-3-oxo-octanoyl-ACP + H+ <-> 6-methyl-3-hydroxy-octanoyl-ACP + NADP in the cytosol. 6-methyl-3-oxo-octanoyl-ACP:NADP+ oxidoreductase (EC 1.1.1.0), encoded by peg_3532 or peg_3056 or peg_1726.
- 6-methyl-3-hydroxy-octanoyl-ACP <-> 6-methyl-trans-oct-2-enoyl-ACP + H2O in the cytosol. 6-methyl-3-hydroxy-octanoyl-ACP hydro-lyase (EC 4.2.1.0), encoded by peg_2896.
- 6-methyl-trans-oct-2-enoyl-ACP + NADPH + H+ -> 6-methyl-octanoyl-ACP + NADP in the cytosol. 6-methyl-trans-oct-2-enoyl-ACP:NADP+ oxidoreductase (A-specific) (EC 1.3.1.0), encoded by peg_1842.